Pathway: Streptomycin biosynthesis - Shewanella baltica OS117
KEGG pathway sbs00521
Organism: Shewanella baltica OS117 (Prokaryotes > Bacteria > other Gammaproteobacteria > Shewanella)
Genes are placed on KEGG's reference pathway by orthology. The organism may not use every step.
Class: Metabolism > Biosynthesis of other secondary metabolites

Streptomycin is an aminocyclitol-aminoglycoside antibiotic produced by Streptomyces griseus. Streptomycin consists of aminocyclitol (streptidine), 6-deoxyhexose (streptose), and N-methyl-L-glucosamine moieties, which are formed by independent biosynthetic pathways. All of the moieties are derived from D-glucose. The streptidine moiety is synthesized via myo-inositol, which is then oxidized at C-1 and transaminated to give scyllo-inosamine. After phosphorylation, the compound is transamidinated by arginine. The same procedure is repeated at the C-3 position. The streptose moiety is made from D-glucose via a dTDP-glucose pathway. The exact biosynthetic route for the N-methyl-L-glucosamine moiety is unknown, though the biosynthetic gene cluster have been proposed.

## dTDP-L-Rha biosynthesis, Glc-1P => dTDP-L-Rha (module M00793, complete in this genome)
1. D-Glucose 1-phosphate => dTDP-glucose. dTTP + D-Glucose 1-phosphate <=> Diphosphate + dTDP-glucose (R02328, EC 2.7.7.24). Catalysed by glucose-1-phosphate thymidylyltransferase: Sbal117_3006, Sbal117_3027.
2. dTDP-glucose => dTDP-4-oxo-6-deoxy-D-glucose. dTDP-glucose <=> dTDP-4-oxo-6-deoxy-D-glucose + H2O (R06513, EC 4.2.1.46). Catalysed by dTDP-glucose 4,6-dehydratase: Sbal117_3028.
3. dTDP-4-oxo-6-deoxy-D-glucose <=> dTDP-4-dehydro-beta-L-rhamnose (R06514, EC 5.1.3.13). Catalysed by dTDP-4-dehydrorhamnose 3,5-epimerase: Sbal117_3005, Sbal117_3025.
4. dTDP-4-dehydro-beta-L-rhamnose => dTDP-L-rhamnose. dTDP-L-rhamnose + NADP+ <=> dTDP-4-dehydro-beta-L-rhamnose + NADPH + H+ (R02777, EC 1.1.1.133). Catalysed by dTDP-4-dehydrorhamnose reductase: Sbal117_3026, Sbal117_1582.

## Further reactions
- D-Glucose 1-phosphate <=> D-Glucose 6-phosphate (R08639, EC 5.4.2.2). Catalysed by phosphoglucomutase: Sbal117_2348.
- 1D-myo-Inositol 3-phosphate => myo-Inositol. 1D-myo-Inositol 3-phosphate + H2O <=> myo-Inositol + Orthophosphate (R01187, EC 3.1.3.25). Catalysed by myo-inositol-1(or 4)-monophosphatase: Sbal117_2535.
- D-Glucose => D-Glucose 6-phosphate. ATP + D-Glucose <=> ADP + D-Glucose 6-phosphate (R00299, EC 2.7.1.2). Catalysed by glucokinase: Sbal117_1514.

## Compounds on the reference map, across all species
D-Glucose; D-Glucose 6-phosphate; D-Glucose 1-phosphate; myo-Inositol; Streptomycin; dTDP-4-dehydro-beta-L-rhamnose; 2,4,6/3,5-Pentahydroxycyclohexanone; dTDP-glucose; Streptidine 6-phosphate; Streptomycin 6-phosphate; 1-Amino-1-deoxy-scyllo-inositol; Dihydrostreptomycin 6-phosphate; 1-Amino-1-deoxy-scyllo-inositol 4-phosphate; 1-Guanidino-1-deoxy-scyllo-inositol 4-phosphate; 1D-1-Guanidino-3-amino-1,3-dideoxy-scyllo-inositol; dTDP-L-rhamnose; dTDP-L-dihydrostreptose; 1D-myo-Inositol 3-phosphate; 1-Guanidino-1-deoxy-scyllo-inositol; 1D-1-Guanidino-1-deoxy-3-dehydro-scyllo-inositol; O-(1->4)-alpha-L-Dihydrostreptosyl-streptidine 6-phosphate; NDP-N-methyl-L-glucosamine; N1-Amidinostreptamine 6-phosphate; dTDP-4-oxo-6-deoxy-D-glucose

## Modules complete in this genome
- dTDP-L-Rha biosynthesis, Glc-1P => dTDP-L-Rha (M00793)

## Related pathways
- Polyketide sugar unit biosynthesis
